One subsystem of Path2Models BMID000000140768, a genome-scale metabolic model of Streptomyces griseus subsp. griseus (strain JCM 4626 / NBRC 13350): 3 reactions and 10 genes.
The model assigns no subsystems; reactions are grouped by the KEGG pathway of their KEGG reaction, so a group may be only a fragment of its pathway. Arrows are two-way because the pipeline did not curate directions.

reaction | equation | compartment | EC | gene rule | PMID
Urea amidohydrolase | 2 H(+) + urea + H2O <=> CO(2) + 2 NH4(+) | intracellular | 3.5.1.5 | SGR_236 or SGR_237 or SGR_238 or SGR_6295 or SGR_6296 or SGR_6297 or SGR_846 or SGR_847 or SGR_849 | -
4-(ethylamino)-2-hydroxy-6-(isopropylamino)-1,3,5-triazine ethylaminohydrolase | H2O + 4-amino-6-chloro-1,3,5-triazin-2-ol <=> 2 H(+) + ammelide + Cl(-) | intracellular | 3.5.99.3 | SGR_1307 | -
4-(Ethylamino)-2-hydroxy-6-(isopropylamino)-1,3,5-triazine ethylaminohydrolase | H(+) + 4-ethylamino-6-isopropylamino-1,3,5-triazin-2-ol + H2O <=> N-isopropylammelide + ethylamine | intracellular | 3.5.99.3 | SGR_1307 | -

Subsystem: Atrazine degradation